Pathway: Lysine degradation - Streptomyces sp. PBH53
KEGG pathway stpb00310
Organism: Streptomyces sp. PBH53 (Prokaryotes > Bacteria > Actinomycetota > Streptomyces)
Derived from the reference map by orthology, which does not show that the pathway is active here.
Class: Metabolism > Amino acid metabolism

## Lysine degradation, bacteria, L-lysine => glutarate => succinate/acetyl-CoA (module M00957, partly present)
Step 1: L-Lysine => 5-Aminopentanamide. L-Lysine + Oxygen <=> 5-Aminopentanamide + CO2 + H2O (R00449, EC 1.13.12.2). Catalysed by lysine 2-monooxygenase: QR97_29880.
Step 2: 5-Aminopentanamide => 5-Aminopentanoate. 5-Aminopentanamide + H2O <=> 5-Aminopentanoate + Ammonia (R02273, EC 3.5.1.30). Catalysed by 5-aminopentanamidase: QR97_29875.
Step 3: 5-Aminopentanoate <=> 5-Oxopentanoate. 5-Aminopentanoate + 2-Oxoglutarate <=> 5-Oxopentanoate + L-Glutamate (R02274, EC 2.6.1.48). Catalysed by 4-aminobutyrate aminotransferase / (S)-3-amino-2-methylpropionate transaminase / 5-aminovalerate transaminase: QR97_19225.
Step 4: 5-Oxopentanoate <=> Glutarate. 5-Oxopentanoate + NAD+ + H2O <=> Glutarate + NADH + H+ (R02401, EC 1.2.1.20). Catalysed by succinate-semialdehyde dehydrogenase / glutarate-semialdehyde dehydrogenase: QR97_20290, gabD2 (QR97_25025).
Step 5: Glutarate + 2-Oxoglutarate => (S)-2-Hydroxyglutarate + Succinate. Reaction R12216. No gene is listed for this step.
Step 6: (S)-2-Hydroxyglutarate => 2-Oxoglutarate. (S)-2-Hydroxyglutarate + Quinone <=> 2-Oxoglutarate + Hydroquinone (R12217, EC 1.1.5.13). Catalysed by (S)-2-hydroxyglutarate dehydrogenase: QR97_14135.
Step 7: From the product of step 4: Glutarate => Glutaryl-CoA. Reaction R13035. No gene is listed for this step.
Step 8: Glutaryl-CoA => Crotonoyl-CoA. Glutaryl-CoA + Electron-transferring flavoprotein <=> Crotonoyl-CoA + Reduced electron-transferring flavoprotein + CO2 (R02488, EC 1.3.8.6). Catalysed by glutaryl-CoA dehydrogenase: QR97_10550, QR97_26040.
Step 9: Crotonoyl-CoA => (S)-3-Hydroxybutanoyl-CoA. (S)-3-Hydroxybutanoyl-CoA <=> Crotonoyl-CoA + H2O (R03026, EC 4.2.1.17). Catalysed by enoyl-CoA hydratase: QR97_08775; 3-hydroxyacyl-CoA dehydrogenase / enoyl-CoA hydratase / 3-hydroxybutyryl-CoA epimerase: QR97_18075.
Step 10: (S)-3-Hydroxybutanoyl-CoA <=> Acetoacetyl-CoA. (S)-3-Hydroxybutanoyl-CoA + NAD+ <=> Acetoacetyl-CoA + NADH + H+ (R01975, EC 1.1.1.35). Catalysed by 3-hydroxyacyl-CoA dehydrogenase / enoyl-CoA hydratase / 3-hydroxybutyryl-CoA epimerase: QR97_18075.
Step 11: Acetoacetyl-CoA => Acetyl-CoA. 2 Acetyl-CoA <=> CoA + Acetoacetyl-CoA (R00238, EC 2.3.1.9). Catalysed by acetyl-CoA C-acetyltransferase: QR97_06590, QR97_08440, QR97_18070, QR97_19100, QR97_28385.

## Further reactions
Enzyme N6-(dihydrolipoyl)lysine => Enzyme N6-(lipoyl)lysine. Enzyme N6-(dihydrolipoyl)lysine + NAD+ <=> Enzyme N6-(lipoyl)lysine + NADH + H+ (R07618, EC 1.8.1.4). Catalysed by dihydrolipoyl dehydrogenase: QR97_02770, QR97_22780.
Cadaverine => 5-Aminopentanal. Cadaverine + 2-Oxoglutarate <=> 5-Aminopentanal + L-Glutamate (R12214, EC 2.6.1.82). Catalysed by putrescine aminotransferase: QR97_10075.
L-Lysine <=> (3S)-3,6-Diaminohexanoate (R00461, EC 5.4.3.2). Catalysed by lysine 2,3-aminomutase: QR97_36935.
L-Lysine => N6-(L-1,3-Dicarboxypropyl)-L-lysine. N6-(L-1,3-Dicarboxypropyl)-L-lysine + NAD+ + H2O <=> L-Lysine + 2-Oxoglutarate + NADH + H+ (R00715, EC 1.5.1.7). Catalysed by saccharopine dehydrogenase (NAD+, L-lysine forming): QR97_13725.
4-Trimethylammoniobutanal => 4-Trimethylammoniobutanoate. 4-Trimethylammoniobutanal + NAD+ + H2O <=> 4-Trimethylammoniobutanoate + NADH + H+ (R03283, EC 1.2.1.3). Catalysed by aldehyde dehydrogenase (NAD+): QR97_02460, QR97_05500, QR97_10305, QR97_13030, QR97_38165.
